YT_bin_39_pep (JianfengLiu1/Biohydrogen_GEMs_iMeta): Murein Biosynthesis
Organism: an organism or community that the file does not name
11 reactions and 4 genes.
The model file names no subsystems; reactions are grouped by the subsystem or pathway that their identifiers have in BiGG, VMH, KEGG or MetaCyc, so a group may be only a fragment of its pathway.

reaction | equation | compartment | EC | gene rule | PMID
MDDCP5pp: Murein D,D-carboxypeptidase (murein5p3p) (periplasm) | H2O + Two linked disacharide pentapeptide and tripeptide murein units (uncrosslinked, middle of chain) => D-Alanine + Two linked disacharide tetrapeptide and tripeptide murein units (uncrosslinked, middle of chain) | periplasm | 3.4.16.4 | YT_bin_39_GM000864 | -
MPTG: Murein polymerizing transglycosylase | 2 Undecaprenyl-diphospho-N-acetylmuramoyl-(N-acetylglucosamine)-L-ala-D-glu-meso-2,6-diaminopimeloyl-D-ala-D-ala [cytosol] => 2 H+ [cytosol] + Two linked disacharide pentapeptide murein units (uncrosslinked, middle of chain) [periplasm] + 2 Undecaprenyl diphosphate [cytosol] | several | - | YT_bin_39_GM000423 or YT_bin_39_GM001385 or (YT_bin_39_GM000423 and YT_bin_39_GM000647) | -
MCTP1App: Murein crosslinking transpeptidase 1A:(A2pm->D-ala) (periplasm) | Two linked disacharide pentapeptide murein units (uncrosslinked, middle of chain) => D-Alanine + Two disacharide linked murein units, pentapeptide crosslinked tetrapeptide (A2pm->D-ala) (middle of chain) | periplasm | - | - | -
MDDCP1pp: Murein D,D-carboxypeptidase (murein5px4p) (periplasm) | H2O + Two disacharide linked murein units, pentapeptide crosslinked tetrapeptide (A2pm->D-ala) (middle of chain) => D-Alanine + Two disacharide linked murein units, tetrapeptide corsslinked tetrapeptide (A2pm->D-ala) (middle of chain) | periplasm | 3.4.16.4 | YT_bin_39_GM000864 | -
MCTP1Bpp: Murein crosslinking transpeptidase 1B:(A2pm->A2pm) (periplasm) | Two linked disacharide pentapeptide murein units (uncrosslinked, middle of chain) => D-Alanyl-D-alanine + Two disacharide linked murein units, pentapeptide corsslinked tripeptide (A2pm->A2pm) (middle of chain) | periplasm | - | - | -
MLDCP3App: Murein L,D-carboxypeptidase (murein5px3p) (periplasm) | H2O + Two disacharide linked murein units, pentapeptide corsslinked tripeptide (A2pm->A2pm) (middle of chain) => D-Alanyl-D-alanine + Two disacharide linked murein units, tripeptide crosslinked tripeptide (A2pm->A2pm) (middle of chain) | periplasm | 3.4.17.13 | - | -
MDDCP3pp: Murein D,D-carboxypeptidase (murein5p5p) (periplasm) | H2O + Two linked disacharide pentapeptide murein units (uncrosslinked, middle of chain) => D-Alanine + Two linked disacharide pentapeptide and tetrapeptide murein units (uncrosslinked, middle of chain) | periplasm | 3.4.16.4 | YT_bin_39_GM000864 | -
MDDCP4pp: Murein D,D-carboxypeptidase (murein5p4p) (periplasm) | H2O + Two linked disacharide pentapeptide and tetrapeptide murein units (uncrosslinked, middle of chain) => D-Alanine + Two linked disacharide tetrapeptide murein units (uncrosslinked, middle of chain) | periplasm | 3.4.16.4 | YT_bin_39_GM000864 | -
MPTG2: Murein polymerizing transglycosylase 2 (three linked units) | Two linked disacharide pentapeptide murein units (uncrosslinked, middle of chain) [periplasm] + Undecaprenyl-diphospho-N-acetylmuramoyl-(N-acetylglucosamine)-L-ala-D-glu-meso-2,6-diaminopimeloyl-D-ala-D-ala [cytosol] => H+ [cytosol] + Three linked disacharide pentapeptide murein units (uncrosslinked, middle of chain) [periplasm] + Undecaprenyl diphosphate [cytosol] | several | - | YT_bin_39_GM000423 or (YT_bin_39_GM000423 and YT_bin_39_GM000647) | -
MCTP2App: Murein crosslinking transpeptidase 1A:(A2pm->D-ala) (periplasm) | Three linked disacharide pentapeptide murein units (uncrosslinked, middle of chain) => 2 D-Alanine + Three disacharide linked murein units (pentapeptide crosslinked tetrapeptide (A2pm->D-ala) tetrapeptide corsslinked tetrapeptide (A2pm->D-ala)) (middle of chain) | periplasm | - | - | -
MDDCP2pp: Murein D,D-carboxypeptidase (murein5px4px4p) (periplasm) | H2O + Three disacharide linked murein units (pentapeptide crosslinked tetrapeptide (A2pm->D-ala) tetrapeptide corsslinked tetrapeptide (A2pm->D-ala)) (middle of chain) => D-Alanine + Three disacharide linked murein units (tetrapeptide crosslinked tetrapeptide (A2pm->D-ala) & tetrapeptide corsslinked tetrapeptide (A2pm->D-ala)) (middle of chain) | periplasm | 3.4.16.4 | YT_bin_39_GM000864 | -